Branched-Chain Amino Acid Biosynthesis|Leucine Biosynthesis in an organism or community that the file does not name
Subsystem of MEint3119Balanced (celawson87/reverseEcology), a genome-scale metabolic model of an organism or community that the file does not name. It holds 4 reactions and 4 genes.

- CoA + H+ + 2-Isopropylmalate → Acetyl-CoA + H2O + 3-Methyl-2-oxobutanoate in the cytoplasm. 3-Carboxy-3-hydroxy-4-methylpentanoate 3-methyl-2-oxobutanoate-lyase (EC 2.3.3.13, 4.1.3.12), encoded by kb|g.236114.CDS.442.
- NAD + 3-Isopropylmalate ⇌ H+ + NADH + 2-isopropyl-3-oxosuccinate in the cytoplasm. 3-Isopropylmalate:NAD+ oxidoreductase (EC 1.1.1.85), encoded by kb|g.236114.CDS.762.
- 2-Isopropylmalate ⇌ H2O + 2-Isopropylmaleate in the cytoplasm. 2-Isopropylmalate hydro-lyase (EC 4.2.1.33), encoded by kb|g.236114.CDS.165 or kb|g.236114.CDS.164.
- 3-Isopropylmalate ⇌ H2O + 2-Isopropylmaleate in the cytoplasm. 3-Isopropylmalate hydro-lyase (EC 4.2.1.33), encoded by kb|g.236114.CDS.164 and kb|g.236114.CDS.165.